A KEGG organism pathway
Organism: Listeria monocytogenes Finland 1998 (Prokaryotes > Bacteria > Bacilli > Listeria)
Derived from the reference map by orthology, which does not show that the pathway is active here.

Reactions
L-Asparagine => L-Aspartate. L-Asparagine + H2O <=> L-Aspartate + Ammonia (R00485, EC 3.5.1.1). Catalysed by L-asparaginase: LMLG_0493.
Dhurrin => (S)-4-Hydroxymandelonitrile. Dhurrin + H2O <=> (S)-4-Hydroxymandelonitrile + beta-D-Glucose (R10035, EC 3.2.1.21). Catalysed by beta-glucosidase: LMLG_0244, LMLG_1511; beta-glucosidase: LMLG_2617.
Glycine <=> L-Serine. 5,10-Methylenetetrahydrofolate + Glycine + H2O <=> Tetrahydrofolate + L-Serine (R00945, EC 2.1.2.1). Catalysed by glycine hydroxymethyltransferase: LMLG_1893.
Prunasin => Mandelonitrile. Prunasin + H2O <=> Mandelonitrile + D-Glucose (R02558, EC 3.2.1.21). Catalysed by beta-glucosidase: LMLG_0244, LMLG_1511; beta-glucosidase: LMLG_2617.
Amygdalin => Prunasin. Prunasin + D-Glucose <=> Amygdalin + H2O (R02985, EC 3.2.1.21). Catalysed by beta-glucosidase: LMLG_0244, LMLG_1511; beta-glucosidase: LMLG_2617.
Lotaustralin => (2R)-2-Hydroxy-2-methylbutanenitrile. Lotaustralin + H2O <=> (2R)-2-Hydroxy-2-methylbutanenitrile + beta-D-Glucose (R10039, EC 3.2.1.21). Catalysed by beta-glucosidase: LMLG_0244, LMLG_1511; beta-glucosidase: LMLG_2617.
Linamarin => Acetone cyanohydrin. Linamarin + H2O <=> Acetone cyanohydrin + beta-D-Glucose (R10040, EC 3.2.1.21). Catalysed by beta-glucosidase: LMLG_0244, LMLG_1511; beta-glucosidase: LMLG_2617.

Compounds on the reference map, across all species
Ammonia; Glycine; L-Aspartate; L-Serine; L-Phenylalanine; L-Tyrosine; L-Cysteine; L-Asparagine; L-Valine; Glutamate; L-Isoleucine; Formamide; Mandelonitrile; Prunasin; Hydrogen cyanide; Alanine; Linamarin; 3-Cyano-L-alanine; Acetone cyanohydrin; N-Hydroxy-L-tyrosine; (E)-2-Methylpropanal oxime; (S)-4-Hydroxymandelonitrile; (E)-4-Hydroxyphenylacetaldoxime; Dhurrin; 3-Aminopropiononitrile; gamma-Glutamyl-beta-cyanoalanine; alpha-Aminopropiononitrile; gamma-Amino-gamma-cyanobutanoate; gamma-Glutamyl-beta-aminopropiononitrile; Amygdalin; Lotaustralin; N,N-Dihydroxy-L-tyrosine; Phenylacetonitrile; (Z)-Phenylacetaldehyde oxime; (2R)-2-Hydroxy-2-methylbutanenitrile; (E)-2-Methylbutanal oxime; N-Hydroxy-L-phenylalanine; (E)-Phenylacetaldoxime; N,N-Dihydroxy-L-phenylalanine; N-Hydroxy-L-isoleucine; N,N-Dihydroxy-L-isoleucine; (Z)-2-Methylbutanal oxime; N-Hydroxy-L-valine; N,N-Dihydroxy-L-valine; (Z)-2-Methylpropanal oxime

The pathway described above: Cyanoamino acid metabolism - Listeria monocytogenes Finland 1998
KEGG pathway lms00460
Class: Metabolism > Metabolism of other amino acids

Related pathways
Alanine, aspartate and glutamate metabolism; Glycine, serine and threonine metabolism; Cysteine and methionine metabolism; Valine, leucine and isoleucine biosynthesis; Tyrosine metabolism; Phenylalanine metabolism; beta-Alanine metabolism; Selenocompound metabolism; D-Amino acid metabolism; Glutathione metabolism; Nitrogen metabolism
